Nucleotide Salvage Pathway in Pseudomonas aeruginosa PAO1
Subsystem of reference_database_900 (csiro/PLUM), a genome-scale metabolic model of Pseudomonas aeruginosa PAO1. It holds 25 reactions and 6 genes.
The model file names no subsystems; reactions are grouped by the subsystem or pathway that their identifiers have in BiGG, VMH, KEGG or MetaCyc, so a group may be only a fragment of its pathway.

1. adenine deaminase (ADD), EC 3.5.4.2
   Adenine + H2O + H+ -> Hypoxanthine + Ammonium  (cytosol)
   Genes: PA0148

2. hypoxanthine phosphoribosyltransferase (Hypoxanthine) (HXPRT), EC 2.4.2.8
   Hypoxanthine + 5-Phospho-alpha-D-ribose 1-diphosphate -> IMP + Diphosphate  (cytosol)
   Genes: PA4645

3. 5'-nucleotidase (IMP) (NTD11), EC 3.1.3.5, 3.1.3.99
   H2O + IMP -> Inosine + Phosphate  (cytosol)
   Genes: surE

4. cytidylate kinase (CMP) (CYTK1), EC 2.7.4.14, 2.7.4.25
   ATP + CMP <-> CDP + ADP  (cytosol)
   Genes: cmk

5. guanine phosphoribosyltransferase (GUAPRT), EC 2.4.2.22, 2.4.2.7, 2.4.2.8
   5-Phospho-alpha-D-ribose 1-diphosphate + Guanine -> GMP + Diphosphate  (cytosol)
   Genes: PA4645

6. 5'-nucleotidase (GMP) (NTD9), EC 3.1.3.5
   GMP + H2O -> Guanosine + Phosphate  (cytosol)
   Genes: surE

7. 5'-nucleotidase (dUMP) (NTD1), EC 3.1.3.5, 3.1.3.89
   dUMP + H2O -> Deoxyuridine + Phosphate  (cytosol)
   Genes: surE

8. 5'-nucleotidase (XMP) (NTD10), EC 3.1.3.5
   H2O + Xanthosine 5'-phosphate -> Xanthosine + Phosphate  (cytosol)
   Genes: surE

9. 5'-nucleotidase (UMP) (NTD2), EC 3.1.3.5
   H2O + UMP -> Uridine + Phosphate  (cytosol)
   Genes: surE

10. 5'-nucleotidase (dCMP) (NTD3), EC 3.1.3.5, 3.1.3.89
   dCMP + H2O -> Deoxycytidine + Phosphate  (cytosol)
   Genes: surE

11. 5'-nucleotidase (CMP) (NTD4), EC 3.1.3.5, 3.1.3.91
   CMP + H2O -> Cytidine + Phosphate  (cytosol)
   Genes: surE

12. 5'-nucleotidase (dTMP) (NTD5), EC 3.1.3.35, 3.1.3.5, 3.1.3.89
   dTMP + H2O -> Thymidine + Phosphate  (cytosol)
   Genes: surE

13. 5'-nucleotidase (dAMP) (NTD6), EC 3.1.3.5, 3.1.3.89
   dAMP + H2O -> Deoxyadenosine + Phosphate  (cytosol)
   Genes: surE

14. Deoxyadenosine deaminase (DADA), EC 3.5.4.4
   Deoxyadenosine + H2O + H+ -> Deoxyinosine + Ammonium  (cytosol)
   Genes: PA0148

15. 5'-nucleotidase (AMP) (NTD7), EC 3.1.3.5
   AMP + H2O -> Adenosine + Phosphate  (cytosol)
   Genes: surE

16. Adenosine deaminase (ADA), EC 3.5.4.4
   Adenosine + H2O + H+ -> Inosine + Ammonium  (cytosol)
   Genes: PA0148

17. 5'-nucleotidase (dGMP) (NTD8), EC 3.1.3.5, 3.1.3.89
   dGMP + H2O -> Deoxyguanosine + Phosphate  (cytosol)
   Genes: surE

18. ribonucleoside-triphosphate reductase (ATP) (RNTR1), EC 1.17.4.2
   ATP + Reduced thioredoxin -> dATP + H2O + Oxidized thioredoxin  (cytosol)
   Genes: nrdD

19. ribonucleoside-triphosphate reductase (GTP) (RNTR2), EC 1.17.4.2
   GTP + Reduced thioredoxin -> dGTP + H2O + Oxidized thioredoxin  (cytosol)
   Genes: nrdD

20. ribonucleoside-triphosphate reductase (CTP) (RNTR3), EC 1.17.4.2
   CTP + Reduced thioredoxin -> dCTP + H2O + Oxidized thioredoxin  (cytosol)
   Genes: nrdD

21. dCTP deaminase (DCTPD), EC 3.5.4.13
   dCTP + H2O + H+ -> dUTP + Ammonium  (cytosol)
   Genes: PA3480

22. ribonucleoside-triphosphate reductase (UTP) (RNTR4), EC 1.17.4.2
   UTP + Reduced thioredoxin -> dUTP + H2O + Oxidized thioredoxin  (cytosol)
   Genes: nrdD

23. Diguanylate cyclase (DGUNC)
   2 GTP -> Cyclic diguanosine monophosphate + 2 Diphosphate  (cytosol)

24. Linear diguanylate phosphodiesterase (LDGUNPD)
   5-Phosphoguanylyl(3->5)guanosine + H2O -> 2 GMP + H+  (cytosol)

25. 5'-nucleotidase (AMP) (NTD7pp), EC 3.1.3.5
   AMP C10H12N5O7P + H2O -> Adenosine + Phosphate  (compartment p)

Genes: PA0148, cmk, PA3480, PA4645, surE, nrdD